Organism: Bos taurus
Category: Metabolite Pathway / Metabolic
Propagated by homology from SMP0024225

## Description
A triglyceride (TG, triacylglycerol, TAG, or triacylglyceride) is an ester derived from glycerol and three fatty acids. Triglycerides are the main constituents of body fat in humans and other animals, as well as vegetable fat. They are also present in the blood to enable the bidirectional transference of adipose fat and blood glucose from the liver, and are a major component of human skin oils. (Wikipedia) De novo biosynthesis of triglycerides is also known as the phosphatidic acid pathway, and it is mainly associated with the liver and adipose tissue. All membrane-localized enzymes are coloured dark green in the image. First, dihydroxyacetone phosphate (or glycerone phosphate) from glycolysis is used by the cytosolic enzyme glycerol-3-phosphate dehydrogenase [NAD(+)] to synthesize sn-glycerol 3-phosphate. Second, the mitochondrial outer membrane enzyme glycerol-3-phosphate acyltransferase esterifies an acyl-group to the sn-1 position of sn-glycerol 3-phosphate to form 1-acyl-sn-glycerol 3-phosphate (lysophosphatidic acid or LPA). The next three steps are localized to the endoplasmic reticulum membrane. The enzyme 1-acyl-sn-glycerol-3-phosphate acyltransferase converts LPA into phosphatidic acid (1,2-diacyl-sn-glycerol 3-phosphate) by esterifying an acyl-group to the sn-2 position of the glycerol backbone. Next, magnesium-dependent phosphatidate phosphatase catalyzes the conversion of phosphatidic acid into diacylglycerol. Last, the enzyme diacylglycerol O-acyltransferase synthesizes triacylglycerol from diacylglycerol and a fatty acyl-CoA.

## Reactions among these elements
1. Dihydroxyacetone phosphate + NADH => Glycerol 3-phosphate + NAD; catalysed by Glycerol-3-phosphate dehydrogenase [NAD(+)], cytoplasmic (GPD1)
2. Linoleoyl-CoA + Glycerol 3-phosphate => Coenzyme A + LysoPA(18:2(9Z,12Z)/0:0); catalysed by Glycerol-3-phosphate acyltransferase (GNPAT), glycerol-3-phosphate acyltransferase
3. LysoPA(18:2(9Z,12Z)/0:0) + Palmitoleyl-CoA => Coenzyme A + PA(18:2(9Z,12Z)/16:1(9Z)); catalysed by 1-Acyl-sn-glycerol-3-phosphate acyltransferase
4. PA(18:2(9Z,12Z)/16:1(9Z)) + Water => DG(18:2(9Z,12Z)/16:1(9Z)/0:0) + Phosphate; catalysed by Phosphatidate phosphatase
5. DG(18:2(9Z,12Z)/16:1(9Z)/0:0) + Docosahexaenoyl-CoA => TG(18:2(9Z,12Z)/16:1(9Z)/22:6(4Z,7Z,10Z,13Z,16Z,19Z)) + Coenzyme A; catalysed by Diacylglycerol O-acyltransferase

## Proteins
Glycerol-3-phosphate dehydrogenase [NAD(+)], cytoplasmic (GPD1, Q5EA88)

## Metabolites
Coenzyme A; DG(18:2(9Z,12Z)/16:1(9Z)/0:0); Dihydroxyacetone phosphate; Docosahexaenoyl-CoA; Glycerol 3-phosphate; Hydrogen Ion; Linoleoyl-CoA; LysoPA(18:2(9Z,12Z)/0:0); NAD; NADH; PA(18:2(9Z,12Z)/16:1(9Z)); Palmitoleyl-CoA; Phosphate; TG(18:2(9Z,12Z)/16:1(9Z)/22:6(4Z,7Z,10Z,13Z,16Z,19Z)); Water

## References
PMID 16305752, PMID 16276094, PMID 11860120, PMID 19393038, PMID 11827942, PMID 12077321

Pathway: De Novo Triacylglycerol Biosynthesis TG(18:2(9Z,12Z)/16:1(9Z)/22:6(4Z,7Z,10Z,13Z,16Z,19Z)) (SMP0156714)